iML1515_RBA (SchubertP/DeleteriousGenes): Reactions with no subsystem (part 31 of 91)
Organism: Escherichia coli str. K-12 substr. MG1655
5462 reactions and 1613 genes.

- macromolecule b1377 (P77747) [outer membrane] + 47.52 rev efficiency PHEtex_iso3_enzyme [cytosol] => 0.377 compartment density for om [outer membrane] + 0.377 compartment density for cell [cell]. PHEtex_iso3_enzyme concentration (µmol), encoded by ompN.
- macromolecule b1377 (P77747) [outer membrane] + 47.52 rev efficiency CYTDtex_iso3_enzyme [cytosol] => 0.377 compartment density for om [outer membrane] + 0.377 compartment density for cell [cell]. CYTDtex_iso3_enzyme concentration (µmol), encoded by ompN.
- macromolecule b1377 (P77747) [outer membrane] + 47.52 rev efficiency METSOX1tex_iso3_enzyme [cytosol] => 0.377 compartment density for om [outer membrane] + 0.377 compartment density for cell [cell]. METSOX1tex_iso3_enzyme concentration (µmol), encoded by ompN.
- macromolecule b1377 (P77747) [outer membrane] + 47.52 rev efficiency CUtex_iso3_enzyme [cytosol] => 0.377 compartment density for om [outer membrane] + 0.377 compartment density for cell [cell]. CUtex_iso3_enzyme concentration (µmol), encoded by ompN.
- macromolecule b1377 (P77747) [outer membrane] + 98.1818 fwd efficiency COBALT2tex_iso3_enzyme [cytosol] + 47.52 rev efficiency COBALT2tex_iso3_enzyme [cytosol] => 0.377 compartment density for om [outer membrane] + 0.377 compartment density for cell [cell]. COBALT2tex_iso3_enzyme concentration (µmol), encoded by ompN.
- macromolecule b1377 (P77747) [outer membrane] + 47.52 rev efficiency G1Ptex_iso3_enzyme [cytosol] => 0.377 compartment density for om [outer membrane] + 0.377 compartment density for cell [cell]. G1Ptex_iso3_enzyme concentration (µmol), encoded by ompN.
- macromolecule b1377 (P77747) [outer membrane] + 47.52 rev efficiency GALURtex_iso3_enzyme [cytosol] => 0.377 compartment density for om [outer membrane] + 0.377 compartment density for cell [cell]. GALURtex_iso3_enzyme concentration (µmol), encoded by ompN.
- macromolecule b1377 (P77747) [outer membrane] + 47.52 rev efficiency MINCYCtex_iso3_enzyme [cytosol] => 0.377 compartment density for om [outer membrane] + 0.377 compartment density for cell [cell]. MINCYCtex_iso3_enzyme concentration (µmol), encoded by ompN.
- macromolecule b1377 (P77747) [outer membrane] + 47.52 rev efficiency OROTtex_iso3_enzyme [cytosol] => 0.377 compartment density for om [outer membrane] + 0.377 compartment density for cell [cell]. OROTtex_iso3_enzyme concentration (µmol), encoded by ompN.
- macromolecule b1377 (P77747) [outer membrane] + 47.52 rev efficiency TSULtex_iso3_enzyme [cytosol] => 0.377 compartment density for om [outer membrane] + 0.377 compartment density for cell [cell]. TSULtex_iso3_enzyme concentration (µmol), encoded by ompN.
- macromolecule b1377 (P77747) [outer membrane] + 47.52 rev efficiency 23CCMPtex_iso3_enzyme [cytosol] => 0.377 compartment density for om [outer membrane] + 0.377 compartment density for cell [cell]. 23CCMPtex_iso3_enzyme concentration (µmol), encoded by ompN.
- macromolecule b1377 (P77747) [outer membrane] + 47.52 fwd efficiency FADtex_iso3_enzyme [cytosol] => 0.377 compartment density for om [outer membrane] + 0.377 compartment density for cell [cell]. FADtex_iso3_enzyme concentration (µmol), encoded by ompN.
- macromolecule b1377 (P77747) [outer membrane] + 47.52 rev efficiency LIPOtex_iso3_enzyme [cytosol] => 0.377 compartment density for om [outer membrane] + 0.377 compartment density for cell [cell]. LIPOtex_iso3_enzyme concentration (µmol), encoded by ompN.
- macromolecule b1377 (P77747) [outer membrane] + 47.52 rev efficiency CD2tex_iso3_enzyme [cytosol] => 0.377 compartment density for om [outer membrane] + 0.377 compartment density for cell [cell]. CD2tex_iso3_enzyme concentration (µmol), encoded by ompN.
- macromolecule b1377 (P77747) [outer membrane] + 47.52 rev efficiency PROtex_iso3_enzyme [cytosol] => 0.377 compartment density for om [outer membrane] + 0.377 compartment density for cell [cell]. PROtex_iso3_enzyme concentration (µmol), encoded by ompN.
- macromolecule b1377 (P77747) [outer membrane] + 47.52 rev efficiency DOXRBCNtex_iso3_enzyme [cytosol] => 0.377 compartment density for om [outer membrane] + 0.377 compartment density for cell [cell]. DOXRBCNtex_iso3_enzyme concentration (µmol), encoded by ompN.
- macromolecule b1377 (P77747) [outer membrane] + 47.52 rev efficiency NO2tex_iso3_enzyme [cytosol] => 0.377 compartment density for om [outer membrane] + 0.377 compartment density for cell [cell]. NO2tex_iso3_enzyme concentration (µmol), encoded by ompN.
- macromolecule b1377 (P77747) [outer membrane] + 47.52 rev efficiency INDOLEtex_iso3_enzyme [cytosol] => 0.377 compartment density for om [outer membrane] + 0.377 compartment density for cell [cell]. INDOLEtex_iso3_enzyme concentration (µmol), encoded by ompN.
- macromolecule b1377 (P77747) [outer membrane] + 47.52 rev efficiency GLCUR1Ptex_iso3_enzyme [cytosol] => 0.377 compartment density for om [outer membrane] + 0.377 compartment density for cell [cell]. GLCUR1Ptex_iso3_enzyme concentration (µmol), encoded by ompN.
- macromolecule b1377 (P77747) [outer membrane] + 16363.6 fwd efficiency H2Otex_iso3_enzyme [cytosol] + 7920 rev efficiency H2Otex_iso3_enzyme [cytosol] => 0.377 compartment density for om [outer membrane] + 0.377 compartment density for cell [cell]. H2Otex_iso3_enzyme concentration (µmol), encoded by ompN.
- macromolecule b1377 (P77747) [outer membrane] + 47.52 rev efficiency TRPtex_iso3_enzyme [cytosol] => 0.377 compartment density for om [outer membrane] + 0.377 compartment density for cell [cell]. TRPtex_iso3_enzyme concentration (µmol), encoded by ompN.
- macromolecule b1377 (P77747) [outer membrane] + 98.1818 fwd efficiency O2tex_iso3_enzyme [cytosol] + 47.52 rev efficiency O2tex_iso3_enzyme [cytosol] => 0.377 compartment density for om [outer membrane] + 0.377 compartment density for cell [cell]. O2tex_iso3_enzyme concentration (µmol), encoded by ompN.
- macromolecule b1377 (P77747) [outer membrane] + 47.52 rev efficiency HOMtex_iso3_enzyme [cytosol] => 0.377 compartment density for om [outer membrane] + 0.377 compartment density for cell [cell]. HOMtex_iso3_enzyme concentration (µmol), encoded by ompN.
- macromolecule b1377 (P77747) [outer membrane] + 47.52 rev efficiency DDGLCNtex_iso3_enzyme [cytosol] => 0.377 compartment density for om [outer membrane] + 0.377 compartment density for cell [cell]. DDGLCNtex_iso3_enzyme concentration (µmol), encoded by ompN.
- macromolecule b1377 (P77747) [outer membrane] + 47.52 rev efficiency SULFACtex_iso3_enzyme [cytosol] => 0.377 compartment density for om [outer membrane] + 0.377 compartment density for cell [cell]. SULFACtex_iso3_enzyme concentration (µmol), encoded by ompN.
- macromolecule b1377 (P77747) [outer membrane] + 47.52 rev efficiency BTNtex_iso3_enzyme [cytosol] => 0.377 compartment density for om [outer membrane] + 0.377 compartment density for cell [cell]. BTNtex_iso3_enzyme concentration (µmol), encoded by ompN.
- macromolecule b1377 (P77747) [outer membrane] + 47.52 rev efficiency DAPtex_iso3_enzyme [cytosol] => 0.377 compartment density for om [outer membrane] + 0.377 compartment density for cell [cell]. DAPtex_iso3_enzyme concentration (µmol), encoded by ompN.
- macromolecule b1377 (P77747) [outer membrane] + 47.52 rev efficiency PTRCtex_iso3_enzyme [cytosol] => 0.377 compartment density for om [outer membrane] + 0.377 compartment density for cell [cell]. PTRCtex_iso3_enzyme concentration (µmol), encoded by ompN.
- macromolecule b1377 (P77747) [outer membrane] + 98.1818 fwd efficiency SLNTtex_iso3_enzyme [cytosol] + 47.52 rev efficiency SLNTtex_iso3_enzyme [cytosol] => 0.377 compartment density for om [outer membrane] + 0.377 compartment density for cell [cell]. SLNTtex_iso3_enzyme concentration (µmol), encoded by ompN.
- macromolecule b1377 (P77747) [outer membrane] + 47.52 rev efficiency GAMAN6Ptex_iso3_enzyme [cytosol] => 0.377 compartment density for om [outer membrane] + 0.377 compartment density for cell [cell]. GAMAN6Ptex_iso3_enzyme concentration (µmol), encoded by ompN.
- macromolecule b1377 (P77747) [outer membrane] + 98.1818 fwd efficiency PItex_iso3_enzyme [cytosol] + 47.52 rev efficiency PItex_iso3_enzyme [cytosol] => 0.377 compartment density for om [outer membrane] + 0.377 compartment density for cell [cell]. PItex_iso3_enzyme concentration (µmol), encoded by ompN.
- macromolecule b1377 (P77747) [outer membrane] + 47.52 rev efficiency DOPAtex_iso3_enzyme [cytosol] => 0.377 compartment density for om [outer membrane] + 0.377 compartment density for cell [cell]. DOPAtex_iso3_enzyme concentration (µmol), encoded by ompN.
- macromolecule b1377 (P77747) [outer membrane] + 47.52 rev efficiency ALLTNtex_iso3_enzyme [cytosol] => 0.377 compartment density for om [outer membrane] + 0.377 compartment density for cell [cell]. ALLTNtex_iso3_enzyme concentration (µmol), encoded by ompN.
- macromolecule b1377 (P77747) [outer membrane] + 47.52 rev efficiency ACGAtex_iso3_enzyme [cytosol] => 0.377 compartment density for om [outer membrane] + 0.377 compartment density for cell [cell]. ACGAtex_iso3_enzyme concentration (µmol), encoded by ompN.
- 0.001 N-Formylmethionyl-tRNA + 2.349 GTP + 3.525 H2O + 0.133 L-Alanyl-tRNA(Ala) + 0.019 L-Cysteinyl-tRNA(Cys) + 0.062 L-Aspartyl-tRNA(Asp) + 0.076 L-Glutamyl-tRNA(Glu) + 0.039 L-Phenylalanyl-tRNA(Phe) + 0.078 Glycyl-tRNA(Gly) + 0.027 L-Histidyl-tRNA(His) + 0.056 L-Isoleucyl-tRNA(Ile) + 0.048 L-Lysine-tRNA (Lys) + 0.117 L-Leucyl-tRNA(Leu) + 0.025 L-Methionyl-tRNA (Met) + 0.046 L-Asparaginyl-tRNA(Asn) + 0.067 L-Prolyl-tRNA(Pro) + 0.056 L-Glutaminyl-tRNA(Gln) + 0.062 L-Arginyl-tRNA(Arg) + 0.071 L-Seryl-tRNA(Ser) + 0.063 L-Threonyl-tRNA(Thr) + 0.078 L-Valyl-tRNA(Val) + 0.014 L-Tryptophanyl-tRNA(Trp) + 0.037 L-Tyrosyl-tRNA(Tyr) + 0.003 [4Fe-4S] iron-sulfur cluster + 1.174 ATP => 0.026 TRNA(Met) + 0.001 L-Methionine + 0.001 Formate + 2.349 GDP + 3.523 Phosphate + 4.698 H+ + 0.133 TRNA(Ala) + 0.019 TRNA(Cys) + 0.062 TRNA(Asp) + 0.076 TRNA (Glu) + 0.039 TRNA(Phe) + 0.078 TRNA(Gly) + 0.027 TRNA(His) + 0.056 TRNA(Ile) + 0.048 TRNA(Lys) + 0.117 TRNA(Leu) + 0.046 TRNA Asn C10H17O10PR2 + 0.067 TRNA(Pro) + 0.056 TRNA(Gln) + 0.062 TRNA(Arg) + 0.071 TRNA(Ser) + 0.063 TRNA(Thr) + 0.078 TRNA(Val) + 0.014 TRNA(Trp) + 0.037 TRNA(Tyr) + 1.174 capacity pm_translation + 1.174 ADP + 0.1174 capacity pm_folding + macromolecule b1378 (P52647) in the cytosol. production reaction for b1378 (µmol), no gene assigned.
- macromolecule b1378 (P52647) [cytosol] + 4.4352 fwd efficiency POR5_enzyme [cytosol] + 4.4352 rev efficiency POR5_enzyme [cytosol] => 1.174 compartment density for c [cytosol] + 1.174 compartment density for cell [cell]. POR5_enzyme concentration (µmol), encoded by ydbK.
- 0.001 N-Formylmethionyl-tRNA + 0.659 GTP + 0.99 H2O + 0.03 L-Alanyl-tRNA(Ala) + 0.006 L-Cysteinyl-tRNA(Cys) + 0.018 L-Aspartyl-tRNA(Asp) + 0.025 L-Glutamyl-tRNA(Glu) + 0.018 L-Phenylalanyl-tRNA(Phe) + 0.023 Glycyl-tRNA(Gly) + 0.007 L-Histidyl-tRNA(His) + 0.014 L-Isoleucyl-tRNA(Ile) + 0.019 L-Lysine-tRNA (Lys) + 0.038 L-Leucyl-tRNA(Leu) + 0.01 L-Methionyl-tRNA (Met) + 0.018 L-Asparaginyl-tRNA(Asn) + 0.009 L-Prolyl-tRNA(Pro) + 0.011 L-Glutaminyl-tRNA(Gln) + 0.014 L-Arginyl-tRNA(Arg) + 0.016 L-Seryl-tRNA(Ser) + 0.019 L-Threonyl-tRNA(Thr) + 0.023 L-Valyl-tRNA(Val) + 0.011 L-Tyrosyl-tRNA(Tyr) + 0.329 ATP => 0.011 TRNA(Met) + 0.001 L-Methionine + 0.001 Formate + 0.659 GDP + 0.988 Phosphate + 1.318 H+ + 0.03 TRNA(Ala) + 0.006 TRNA(Cys) + 0.018 TRNA(Asp) + 0.025 TRNA (Glu) + 0.018 TRNA(Phe) + 0.023 TRNA(Gly) + 0.007 TRNA(His) + 0.014 TRNA(Ile) + 0.019 TRNA(Lys) + 0.038 TRNA(Leu) + 0.018 TRNA Asn C10H17O10PR2 + 0.009 TRNA(Pro) + 0.011 TRNA(Gln) + 0.014 TRNA(Arg) + 0.016 TRNA(Ser) + 0.019 TRNA(Thr) + 0.023 TRNA(Val) + 0.011 TRNA(Tyr) + 0.329 capacity pm_translation + 0.329 ADP + 0.0329 capacity pm_folding + macromolecule b1380 (P52643) in the cytosol. production reaction for b1380 (µmol), no gene assigned.
- 4 macromolecule b1380 (P52643) [cytosol] + 66.4013 fwd efficiency LDH_D_enzyme [cytosol] + 66.4013 rev efficiency LDH_D_enzyme [cytosol] => 1.316 compartment density for c [cytosol] + 1.316 compartment density for cell [cell]. LDH_D_enzyme concentration (µmol), encoded by ldhA.
- 0.001 N-Formylmethionyl-tRNA + 0.999 GTP + 1.5 H2O + 0.057 L-Alanyl-tRNA(Ala) + 0.008 L-Cysteinyl-tRNA(Cys) + 0.024 L-Aspartyl-tRNA(Asp) + 0.029 L-Glutamyl-tRNA(Glu) + 0.015 L-Phenylalanyl-tRNA(Phe) + 0.044 Glycyl-tRNA(Gly) + 0.008 L-Histidyl-tRNA(His) + 0.022 L-Isoleucyl-tRNA(Ile) + 0.016 L-Lysine-tRNA (Lys) + 0.047 L-Leucyl-tRNA(Leu) + 0.01 L-Methionyl-tRNA (Met) + 0.015 L-Asparaginyl-tRNA(Asn) + 0.027 L-Prolyl-tRNA(Pro) + 0.025 L-Glutaminyl-tRNA(Gln) + 0.026 L-Arginyl-tRNA(Arg) + 0.031 L-Seryl-tRNA(Ser) + 0.032 L-Threonyl-tRNA(Thr) + 0.043 L-Valyl-tRNA(Val) + 0.011 L-Tryptophanyl-tRNA(Trp) + 0.009 L-Tyrosyl-tRNA(Tyr) + 0.499 ATP => 0.011 TRNA(Met) + 0.001 L-Methionine + 0.001 Formate + 0.999 GDP + 1.498 Phosphate + 1.998 H+ + 0.057 TRNA(Ala) + 0.008 TRNA(Cys) + 0.024 TRNA(Asp) + 0.029 TRNA (Glu) + 0.015 TRNA(Phe) + 0.044 TRNA(Gly) + 0.008 TRNA(His) + 0.022 TRNA(Ile) + 0.016 TRNA(Lys) + 0.047 TRNA(Leu) + 0.015 TRNA Asn C10H17O10PR2 + 0.027 TRNA(Pro) + 0.025 TRNA(Gln) + 0.026 TRNA(Arg) + 0.031 TRNA(Ser) + 0.032 TRNA(Thr) + 0.043 TRNA(Val) + 0.011 TRNA(Trp) + 0.009 TRNA(Tyr) + 0.499 capacity pm_translation + 0.499 ADP + 0.0499 capacity pm_folding + macromolecule b1385 (P80668) in the cytosol. production reaction for b1385 (µmol), no gene assigned.
- 4 macromolecule b1385 (P80668) [cytosol] + 109.106 fwd efficiency ALDD19xr_enzyme [cytosol] + 109.106 rev efficiency ALDD19xr_enzyme [cytosol] => 1.996 compartment density for c [cytosol] + 1.996 compartment density for cell [cell]. ALDD19xr_enzyme concentration (µmol), encoded by feaB.
- 0.001 N-Formylmethionyl-tRNA + 1.363 GTP + 2.046 H2O + 0.088 L-Alanyl-tRNA(Ala) + 0.01 L-Cysteinyl-tRNA(Cys) + 0.03 L-Aspartyl-tRNA(Asp) + 0.043 L-Glutamyl-tRNA(Glu) + 0.026 L-Phenylalanyl-tRNA(Phe) + 0.061 Glycyl-tRNA(Gly) + 0.018 L-Histidyl-tRNA(His) + 0.034 L-Isoleucyl-tRNA(Ile) + 0.027 L-Lysine-tRNA (Lys) + 0.065 L-Leucyl-tRNA(Leu) + 0.016 L-Methionyl-tRNA (Met) + 0.012 L-Asparaginyl-tRNA(Asn) + 0.035 L-Prolyl-tRNA(Pro) + 0.035 L-Glutaminyl-tRNA(Gln) + 0.036 L-Arginyl-tRNA(Arg) + 0.037 L-Seryl-tRNA(Ser) + 0.04 L-Threonyl-tRNA(Thr) + 0.051 L-Valyl-tRNA(Val) + 0.008 L-Tryptophanyl-tRNA(Trp) + 0.009 L-Tyrosyl-tRNA(Tyr) + 0.681 ATP => 0.017 TRNA(Met) + 0.001 L-Methionine + 0.001 Formate + 1.363 GDP + 2.044 Phosphate + 2.726 H+ + 0.088 TRNA(Ala) + 0.01 TRNA(Cys) + 0.03 TRNA(Asp) + 0.043 TRNA (Glu) + 0.026 TRNA(Phe) + 0.061 TRNA(Gly) + 0.018 TRNA(His) + 0.034 TRNA(Ile) + 0.027 TRNA(Lys) + 0.065 TRNA(Leu) + 0.012 TRNA Asn C10H17O10PR2 + 0.035 TRNA(Pro) + 0.035 TRNA(Gln) + 0.036 TRNA(Arg) + 0.037 TRNA(Ser) + 0.04 TRNA(Thr) + 0.051 TRNA(Val) + 0.008 TRNA(Trp) + 0.009 TRNA(Tyr) + 0.681 capacity pm_translation + 0.681 ADP + 0.0681 capacity pm_folding + macromolecule b1387 (P77455) in the cytosol. production reaction for b1387 (µmol), no gene assigned.
- 6 macromolecule b1387 (P77455) [cytosol] + 90.193 fwd efficiency OXCOAHDH_enzyme [cytosol] => 4.086 compartment density for c [cytosol] + 4.086 compartment density for cell [cell]. OXCOAHDH_enzyme concentration (µmol), encoded by paaZ.
- 0.001 N-Formylmethionyl-tRNA + 0.191 GTP + 0.288 H2O + 0.008 L-Alanyl-tRNA(Ala) + 0.001 L-Cysteinyl-tRNA(Cys) + 0.004 L-Aspartyl-tRNA(Asp) + 0.01 L-Glutamyl-tRNA(Glu) + 0.004 L-Phenylalanyl-tRNA(Phe) + 0.006 Glycyl-tRNA(Gly) + 0.005 L-Histidyl-tRNA(His) + 0.004 L-Isoleucyl-tRNA(Ile) + 0.003 L-Lysine-tRNA (Lys) + 0.004 L-Leucyl-tRNA(Leu) + 0.003 L-Methionyl-tRNA (Met) + 0.002 L-Asparaginyl-tRNA(Asn) + 0.005 L-Prolyl-tRNA(Pro) + 0.002 L-Glutaminyl-tRNA(Gln) + 0.008 L-Arginyl-tRNA(Arg) + 0.008 L-Seryl-tRNA(Ser) + 0.003 L-Threonyl-tRNA(Thr) + 0.008 L-Valyl-tRNA(Val) + 0.002 L-Tryptophanyl-tRNA(Trp) + 0.005 L-Tyrosyl-tRNA(Tyr) + 0.095 ATP => 0.004 TRNA(Met) + 0.001 L-Methionine + 0.001 Formate + 0.191 GDP + 0.286 Phosphate + 0.382 H+ + 0.008 TRNA(Ala) + 0.001 TRNA(Cys) + 0.004 TRNA(Asp) + 0.01 TRNA (Glu) + 0.004 TRNA(Phe) + 0.006 TRNA(Gly) + 0.005 TRNA(His) + 0.004 TRNA(Ile) + 0.003 TRNA(Lys) + 0.004 TRNA(Leu) + 0.002 TRNA Asn C10H17O10PR2 + 0.005 TRNA(Pro) + 0.002 TRNA(Gln) + 0.008 TRNA(Arg) + 0.008 TRNA(Ser) + 0.003 TRNA(Thr) + 0.008 TRNA(Val) + 0.002 TRNA(Trp) + 0.005 TRNA(Tyr) + 0.095 capacity pm_translation + 0.095 ADP + 0.0095 capacity pm_folding + macromolecule b1389 (P76078) in the cytosol. production reaction for b1389 (µmol), no gene assigned.
- 0.001 N-Formylmethionyl-tRNA + 0.497 GTP + 0.747 H2O + 0.03 L-Alanyl-tRNA(Ala) + 0.002 L-Cysteinyl-tRNA(Cys) + 0.014 L-Aspartyl-tRNA(Asp) + 0.021 L-Glutamyl-tRNA(Glu) + 0.01 L-Phenylalanyl-tRNA(Phe) + 0.019 Glycyl-tRNA(Gly) + 0.005 L-Histidyl-tRNA(His) + 0.011 L-Isoleucyl-tRNA(Ile) + 0.006 L-Lysine-tRNA (Lys) + 0.034 L-Leucyl-tRNA(Leu) + 0.005 L-Methionyl-tRNA (Met) + 0.011 L-Asparaginyl-tRNA(Asn) + 0.007 L-Prolyl-tRNA(Pro) + 0.016 L-Glutaminyl-tRNA(Gln) + 0.017 L-Arginyl-tRNA(Arg) + 0.008 L-Seryl-tRNA(Ser) + 0.012 L-Threonyl-tRNA(Thr) + 0.008 L-Valyl-tRNA(Val) + 0.006 L-Tryptophanyl-tRNA(Trp) + 0.006 L-Tyrosyl-tRNA(Tyr) + 0.248 ATP => 0.006 TRNA(Met) + 0.001 L-Methionine + 0.001 Formate + 0.497 GDP + 0.745 Phosphate + 0.994 H+ + 0.03 TRNA(Ala) + 0.002 TRNA(Cys) + 0.014 TRNA(Asp) + 0.021 TRNA (Glu) + 0.01 TRNA(Phe) + 0.019 TRNA(Gly) + 0.005 TRNA(His) + 0.011 TRNA(Ile) + 0.006 TRNA(Lys) + 0.034 TRNA(Leu) + 0.011 TRNA Asn C10H17O10PR2 + 0.007 TRNA(Pro) + 0.016 TRNA(Gln) + 0.017 TRNA(Arg) + 0.008 TRNA(Ser) + 0.012 TRNA(Thr) + 0.008 TRNA(Val) + 0.006 TRNA(Trp) + 0.006 TRNA(Tyr) + 0.248 capacity pm_translation + 0.248 ADP + 0.0248 capacity pm_folding + macromolecule b1390 (P76079) in the cytosol. production reaction for b1390 (µmol), no gene assigned.
- 0.001 N-Formylmethionyl-tRNA + 0.331 GTP + 0.498 H2O + 0.013 L-Alanyl-tRNA(Ala) + 0.008 L-Cysteinyl-tRNA(Cys) + 0.007 L-Aspartyl-tRNA(Asp) + 0.01 L-Glutamyl-tRNA(Glu) + 0.005 L-Phenylalanyl-tRNA(Phe) + 0.01 Glycyl-tRNA(Gly) + 0.006 L-Histidyl-tRNA(His) + 0.011 L-Isoleucyl-tRNA(Ile) + 0.002 L-Lysine-tRNA (Lys) + 0.012 L-Leucyl-tRNA(Leu) + 0.005 L-Methionyl-tRNA (Met) + 0.002 L-Asparaginyl-tRNA(Asn) + 0.016 L-Prolyl-tRNA(Pro) + 0.006 L-Glutaminyl-tRNA(Gln) + 0.01 L-Arginyl-tRNA(Arg) + 0.008 L-Seryl-tRNA(Ser) + 0.016 L-Threonyl-tRNA(Thr) + 0.01 L-Valyl-tRNA(Val) + 0.004 L-Tryptophanyl-tRNA(Trp) + 0.004 L-Tyrosyl-tRNA(Tyr) + 0.165 ATP => 0.006 TRNA(Met) + 0.001 L-Methionine + 0.001 Formate + 0.331 GDP + 0.496 Phosphate + 0.662 H+ + 0.013 TRNA(Ala) + 0.008 TRNA(Cys) + 0.007 TRNA(Asp) + 0.01 TRNA (Glu) + 0.005 TRNA(Phe) + 0.01 TRNA(Gly) + 0.006 TRNA(His) + 0.011 TRNA(Ile) + 0.002 TRNA(Lys) + 0.012 TRNA(Leu) + 0.002 TRNA Asn C10H17O10PR2 + 0.016 TRNA(Pro) + 0.006 TRNA(Gln) + 0.01 TRNA(Arg) + 0.008 TRNA(Ser) + 0.016 TRNA(Thr) + 0.01 TRNA(Val) + 0.004 TRNA(Trp) + 0.004 TRNA(Tyr) + 0.165 capacity pm_translation + 0.165 ADP + 0.0165 capacity pm_folding + macromolecule b1391 (P76080) in the cytosol. production reaction for b1391 (µmol), no gene assigned.
- 0.001 N-Formylmethionyl-tRNA + 0.713 GTP + 1.071 H2O + 0.035 L-Alanyl-tRNA(Ala) + 0.009 L-Cysteinyl-tRNA(Cys) + 0.022 L-Aspartyl-tRNA(Asp) + 0.022 L-Glutamyl-tRNA(Glu) + 0.013 L-Phenylalanyl-tRNA(Phe) + 0.026 Glycyl-tRNA(Gly) + 0.006 L-Histidyl-tRNA(His) + 0.017 L-Isoleucyl-tRNA(Ile) + 0.015 L-Lysine-tRNA (Lys) + 0.036 L-Leucyl-tRNA(Leu) + 0.011 L-Methionyl-tRNA (Met) + 0.006 L-Asparaginyl-tRNA(Asn) + 0.015 L-Prolyl-tRNA(Pro) + 0.021 L-Glutaminyl-tRNA(Gln) + 0.025 L-Arginyl-tRNA(Arg) + 0.021 L-Seryl-tRNA(Ser) + 0.023 L-Threonyl-tRNA(Thr) + 0.021 L-Valyl-tRNA(Val) + 0.012 L-Tyrosyl-tRNA(Tyr) + 0.001 [2Fe-2S] iron-sulfur cluster + 0.001 FAD + 0.356 ATP => 0.012 TRNA(Met) + 0.001 L-Methionine + 0.001 Formate + 0.713 GDP + 1.069 Phosphate + 1.426 H+ + 0.035 TRNA(Ala) + 0.009 TRNA(Cys) + 0.022 TRNA(Asp) + 0.022 TRNA (Glu) + 0.013 TRNA(Phe) + 0.026 TRNA(Gly) + 0.006 TRNA(His) + 0.017 TRNA(Ile) + 0.015 TRNA(Lys) + 0.036 TRNA(Leu) + 0.006 TRNA Asn C10H17O10PR2 + 0.015 TRNA(Pro) + 0.021 TRNA(Gln) + 0.025 TRNA(Arg) + 0.021 TRNA(Ser) + 0.023 TRNA(Thr) + 0.021 TRNA(Val) + 0.012 TRNA(Tyr) + 0.356 capacity pm_translation + 0.356 ADP + 0.0356 capacity pm_folding + macromolecule b1392 (P76081) in the cytosol. production reaction for b1392 (µmol), no gene assigned.
- 0.001 N-Formylmethionyl-tRNA + 0.511 GTP + 0.768 H2O + 0.041 L-Alanyl-tRNA(Ala) + 0.003 L-Cysteinyl-tRNA(Cys) + 0.009 L-Aspartyl-tRNA(Asp) + 0.014 L-Glutamyl-tRNA(Glu) + 0.008 L-Phenylalanyl-tRNA(Phe) + 0.017 Glycyl-tRNA(Gly) + 0.002 L-Histidyl-tRNA(His) + 0.009 L-Isoleucyl-tRNA(Ile) + 0.008 L-Lysine-tRNA (Lys) + 0.039 L-Leucyl-tRNA(Leu) + 0.006 L-Methionyl-tRNA (Met) + 0.011 L-Asparaginyl-tRNA(Asn) + 0.008 L-Prolyl-tRNA(Pro) + 0.019 L-Glutaminyl-tRNA(Gln) + 0.016 L-Arginyl-tRNA(Arg) + 0.015 L-Seryl-tRNA(Ser) + 0.013 L-Threonyl-tRNA(Thr) + 0.014 L-Valyl-tRNA(Val) + 0.001 L-Tryptophanyl-tRNA(Trp) + 0.002 L-Tyrosyl-tRNA(Tyr) + 0.255 ATP => 0.007 TRNA(Met) + 0.001 L-Methionine + 0.001 Formate + 0.511 GDP + 0.766 Phosphate + 1.022 H+ + 0.041 TRNA(Ala) + 0.003 TRNA(Cys) + 0.009 TRNA(Asp) + 0.014 TRNA (Glu) + 0.008 TRNA(Phe) + 0.017 TRNA(Gly) + 0.002 TRNA(His) + 0.009 TRNA(Ile) + 0.008 TRNA(Lys) + 0.039 TRNA(Leu) + 0.011 TRNA Asn C10H17O10PR2 + 0.008 TRNA(Pro) + 0.019 TRNA(Gln) + 0.016 TRNA(Arg) + 0.015 TRNA(Ser) + 0.013 TRNA(Thr) + 0.014 TRNA(Val) + 0.001 TRNA(Trp) + 0.002 TRNA(Tyr) + 0.255 capacity pm_translation + 0.255 ADP + 0.0255 capacity pm_folding + macromolecule b1393 (P76082) in the cytosol. production reaction for b1393 (µmol), no gene assigned.
- macromolecule b1393 (P76082) [cytosol] + 14.5253 fwd efficiency DHACOAH_enzyme [cytosol] + 14.5253 rev efficiency DHACOAH_enzyme [cytosol] => 0.255 compartment density for c [cytosol] + 0.255 compartment density for cell [cell]. DHACOAH_enzyme concentration (µmol), encoded by paaF.
- 0.001 N-Formylmethionyl-tRNA + 0.525 GTP + 0.789 H2O + 0.032 L-Alanyl-tRNA(Ala) + 0.005 L-Cysteinyl-tRNA(Cys) + 0.016 L-Aspartyl-tRNA(Asp) + 0.013 L-Glutamyl-tRNA(Glu) + 0.009 L-Phenylalanyl-tRNA(Phe) + 0.024 Glycyl-tRNA(Gly) + 0.004 L-Histidyl-tRNA(His) + 0.009 L-Isoleucyl-tRNA(Ile) + 0.009 L-Lysine-tRNA (Lys) + 0.034 L-Leucyl-tRNA(Leu) + 0.008 L-Methionyl-tRNA (Met) + 0.01 L-Asparaginyl-tRNA(Asn) + 0.011 L-Prolyl-tRNA(Pro) + 0.013 L-Glutaminyl-tRNA(Gln) + 0.019 L-Arginyl-tRNA(Arg) + 0.01 L-Seryl-tRNA(Ser) + 0.015 L-Threonyl-tRNA(Thr) + 0.015 L-Valyl-tRNA(Val) + 0.003 L-Tryptophanyl-tRNA(Trp) + 0.003 L-Tyrosyl-tRNA(Tyr) + 0.262 ATP => 0.009 TRNA(Met) + 0.001 L-Methionine + 0.001 Formate + 0.525 GDP + 0.787 Phosphate + 1.05 H+ + 0.032 TRNA(Ala) + 0.005 TRNA(Cys) + 0.016 TRNA(Asp) + 0.013 TRNA (Glu) + 0.009 TRNA(Phe) + 0.024 TRNA(Gly) + 0.004 TRNA(His) + 0.009 TRNA(Ile) + 0.009 TRNA(Lys) + 0.034 TRNA(Leu) + 0.01 TRNA Asn C10H17O10PR2 + 0.011 TRNA(Pro) + 0.013 TRNA(Gln) + 0.019 TRNA(Arg) + 0.01 TRNA(Ser) + 0.015 TRNA(Thr) + 0.015 TRNA(Val) + 0.003 TRNA(Trp) + 0.003 TRNA(Tyr) + 0.262 capacity pm_translation + 0.262 ADP + 0.0262 capacity pm_folding + macromolecule b1394 (P77467) in the cytosol. production reaction for b1394 (µmol), no gene assigned.
- macromolecule b1394 (P77467) [cytosol] + 7.61904 fwd efficiency REPHACCOAI_enzyme [cytosol] + 7.61904 rev efficiency REPHACCOAI_enzyme [cytosol] => 0.262 compartment density for c [cytosol] + 0.262 compartment density for cell [cell]. REPHACCOAI_enzyme concentration (µmol), encoded by paaG.
- macromolecule b1394 (P77467) [cytosol] + macromolecule b1397 (P0C7L2) [cytosol] + 3.35808 fwd efficiency OXDHCOAT_enzyme [cytosol] => 0.663 compartment density for c [cytosol] + 0.663 compartment density for cell [cell]. OXDHCOAT_enzyme concentration (µmol), encoded by paaG and paaJ.
- 0.001 N-Formylmethionyl-tRNA + 0.951 GTP + 1.428 H2O + 0.06 L-Alanyl-tRNA(Ala) + 0.006 L-Cysteinyl-tRNA(Cys) + 0.019 L-Aspartyl-tRNA(Asp) + 0.035 L-Glutamyl-tRNA(Glu) + 0.01 L-Phenylalanyl-tRNA(Phe) + 0.033 Glycyl-tRNA(Gly) + 0.008 L-Histidyl-tRNA(His) + 0.029 L-Isoleucyl-tRNA(Ile) + 0.017 L-Lysine-tRNA (Lys) + 0.051 L-Leucyl-tRNA(Leu) + 0.01 L-Methionyl-tRNA (Met) + 0.012 L-Asparaginyl-tRNA(Asn) + 0.02 L-Prolyl-tRNA(Pro) + 0.023 L-Glutaminyl-tRNA(Gln) + 0.029 L-Arginyl-tRNA(Arg) + 0.024 L-Seryl-tRNA(Ser) + 0.026 L-Threonyl-tRNA(Thr) + 0.044 L-Valyl-tRNA(Val) + 0.007 L-Tryptophanyl-tRNA(Trp) + 0.012 L-Tyrosyl-tRNA(Tyr) + 0.475 ATP => 0.011 TRNA(Met) + 0.001 L-Methionine + 0.001 Formate + 0.951 GDP + 1.426 Phosphate + 1.902 H+ + 0.06 TRNA(Ala) + 0.006 TRNA(Cys) + 0.019 TRNA(Asp) + 0.035 TRNA (Glu) + 0.01 TRNA(Phe) + 0.033 TRNA(Gly) + 0.008 TRNA(His) + 0.029 TRNA(Ile) + 0.017 TRNA(Lys) + 0.051 TRNA(Leu) + 0.012 TRNA Asn C10H17O10PR2 + 0.02 TRNA(Pro) + 0.023 TRNA(Gln) + 0.029 TRNA(Arg) + 0.024 TRNA(Ser) + 0.026 TRNA(Thr) + 0.044 TRNA(Val) + 0.007 TRNA(Trp) + 0.012 TRNA(Tyr) + 0.475 capacity pm_translation + 0.475 ADP + 0.0475 capacity pm_folding + macromolecule b1395 (P76083) in the cytosol. production reaction for b1395 (µmol), no gene assigned.
- macromolecule b1395 (P76083) [cytosol] + 16.9963 fwd efficiency HADPCOADH3_enzyme [cytosol] + 16.9963 rev efficiency HADPCOADH3_enzyme [cytosol] => 0.475 compartment density for c [cytosol] + 0.475 compartment density for cell [cell]. HADPCOADH3_enzyme concentration (µmol), encoded by paaH.
- 0.001 N-Formylmethionyl-tRNA + 0.281 GTP + 0.423 H2O + 0.021 L-Alanyl-tRNA(Ala) + 0.004 L-Cysteinyl-tRNA(Cys) + 0.007 L-Aspartyl-tRNA(Asp) + 0.004 L-Glutamyl-tRNA(Glu) + 0.006 L-Phenylalanyl-tRNA(Phe) + 0.014 Glycyl-tRNA(Gly) + 0.006 L-Histidyl-tRNA(His) + 0.008 L-Isoleucyl-tRNA(Ile) + 0.005 L-Lysine-tRNA (Lys) + 0.008 L-Leucyl-tRNA(Leu) + 0.005 L-Methionyl-tRNA (Met) + 0.005 L-Asparaginyl-tRNA(Asn) + 0.001 L-Prolyl-tRNA(Pro) + 0.011 L-Glutaminyl-tRNA(Gln) + 0.004 L-Arginyl-tRNA(Arg) + 0.007 L-Seryl-tRNA(Ser) + 0.012 L-Threonyl-tRNA(Thr) + 0.008 L-Valyl-tRNA(Val) + 0.001 L-Tryptophanyl-tRNA(Trp) + 0.003 L-Tyrosyl-tRNA(Tyr) + 0.14 ATP => 0.006 TRNA(Met) + 0.001 L-Methionine + 0.001 Formate + 0.281 GDP + 0.421 Phosphate + 0.562 H+ + 0.021 TRNA(Ala) + 0.004 TRNA(Cys) + 0.007 TRNA(Asp) + 0.004 TRNA (Glu) + 0.006 TRNA(Phe) + 0.014 TRNA(Gly) + 0.006 TRNA(His) + 0.008 TRNA(Ile) + 0.005 TRNA(Lys) + 0.008 TRNA(Leu) + 0.005 TRNA Asn C10H17O10PR2 + 0.001 TRNA(Pro) + 0.011 TRNA(Gln) + 0.004 TRNA(Arg) + 0.007 TRNA(Ser) + 0.012 TRNA(Thr) + 0.008 TRNA(Val) + 0.001 TRNA(Trp) + 0.003 TRNA(Tyr) + 0.14 capacity pm_translation + 0.14 ADP + 0.014 capacity pm_folding + macromolecule b1396 (P76084) in the cytosol. production reaction for b1396 (µmol), no gene assigned.
- 4 macromolecule b1396 (P76084) [cytosol] + 550.598 fwd efficiency HPACOAT_enzyme [cytosol] => 0.56 compartment density for c [cytosol] + 0.56 compartment density for cell [cell]. HPACOAT_enzyme concentration (µmol), encoded by paaI.
- 4 macromolecule b1396 (P76084) [cytosol] + 268.9 fwd efficiency PACOAT_enzyme [cytosol] => 0.56 compartment density for c [cytosol] + 0.56 compartment density for cell [cell]. PACOAT_enzyme concentration (µmol), encoded by paaI.
- 0.001 N-Formylmethionyl-tRNA + 0.803 GTP + 1.206 H2O + 0.059 L-Alanyl-tRNA(Ala) + 0.006 L-Cysteinyl-tRNA(Cys) + 0.02 L-Aspartyl-tRNA(Asp) + 0.024 L-Glutamyl-tRNA(Glu) + 0.01 L-Phenylalanyl-tRNA(Phe) + 0.041 Glycyl-tRNA(Gly) + 0.007 L-Histidyl-tRNA(His) + 0.024 L-Isoleucyl-tRNA(Ile) + 0.008 L-Lysine-tRNA (Lys) + 0.043 L-Leucyl-tRNA(Leu) + 0.014 L-Methionyl-tRNA (Met) + 0.015 L-Asparaginyl-tRNA(Asn) + 0.018 L-Prolyl-tRNA(Pro) + 0.015 L-Glutaminyl-tRNA(Gln) + 0.032 L-Arginyl-tRNA(Arg) + 0.02 L-Seryl-tRNA(Ser) + 0.017 L-Threonyl-tRNA(Thr) + 0.025 L-Valyl-tRNA(Val) + 0.001 L-Tryptophanyl-tRNA(Trp) + 0.002 L-Tyrosyl-tRNA(Tyr) + 0.401 ATP => 0.015 TRNA(Met) + 0.001 L-Methionine + 0.001 Formate + 0.803 GDP + 1.204 Phosphate + 1.606 H+ + 0.059 TRNA(Ala) + 0.006 TRNA(Cys) + 0.02 TRNA(Asp) + 0.024 TRNA (Glu) + 0.01 TRNA(Phe) + 0.041 TRNA(Gly) + 0.007 TRNA(His) + 0.024 TRNA(Ile) + 0.008 TRNA(Lys) + 0.043 TRNA(Leu) + 0.015 TRNA Asn C10H17O10PR2 + 0.018 TRNA(Pro) + 0.015 TRNA(Gln) + 0.032 TRNA(Arg) + 0.02 TRNA(Ser) + 0.017 TRNA(Thr) + 0.025 TRNA(Val) + 0.001 TRNA(Trp) + 0.002 TRNA(Tyr) + 0.401 capacity pm_translation + 0.401 ADP + 0.0401 capacity pm_folding + macromolecule b1397 (P0C7L2) in the cytosol. production reaction for b1397 (µmol), no gene assigned.
- macromolecule b1397 (P0C7L2) [cytosol] + 11.1672 fwd efficiency 3OXCOAT_enzyme [cytosol] => 0.401 compartment density for c [cytosol] + 0.401 compartment density for cell [cell]. 3OXCOAT_enzyme concentration (µmol), encoded by paaJ.
- 0.001 N-Formylmethionyl-tRNA + 0.875 GTP + 1.314 H2O + 0.026 L-Alanyl-tRNA(Ala) + 0.008 L-Cysteinyl-tRNA(Cys) + 0.027 L-Aspartyl-tRNA(Asp) + 0.03 L-Glutamyl-tRNA(Glu) + 0.013 L-Phenylalanyl-tRNA(Phe) + 0.036 Glycyl-tRNA(Gly) + 0.014 L-Histidyl-tRNA(His) + 0.025 L-Isoleucyl-tRNA(Ile) + 0.017 L-Lysine-tRNA (Lys) + 0.041 L-Leucyl-tRNA(Leu) + 0.014 L-Methionyl-tRNA (Met) + 0.012 L-Asparaginyl-tRNA(Asn) + 0.022 L-Prolyl-tRNA(Pro) + 0.017 L-Glutaminyl-tRNA(Gln) + 0.034 L-Arginyl-tRNA(Arg) + 0.023 L-Seryl-tRNA(Ser) + 0.032 L-Threonyl-tRNA(Thr) + 0.03 L-Valyl-tRNA(Val) + 0.004 L-Tryptophanyl-tRNA(Trp) + 0.012 L-Tyrosyl-tRNA(Tyr) + 0.437 ATP => 0.015 TRNA(Met) + 0.001 L-Methionine + 0.001 Formate + 0.875 GDP + 1.312 Phosphate + 1.75 H+ + 0.026 TRNA(Ala) + 0.008 TRNA(Cys) + 0.027 TRNA(Asp) + 0.03 TRNA (Glu) + 0.013 TRNA(Phe) + 0.036 TRNA(Gly) + 0.014 TRNA(His) + 0.025 TRNA(Ile) + 0.017 TRNA(Lys) + 0.041 TRNA(Leu) + 0.012 TRNA Asn C10H17O10PR2 + 0.022 TRNA(Pro) + 0.017 TRNA(Gln) + 0.034 TRNA(Arg) + 0.023 TRNA(Ser) + 0.032 TRNA(Thr) + 0.03 TRNA(Val) + 0.004 TRNA(Trp) + 0.012 TRNA(Tyr) + 0.437 capacity pm_translation + 0.437 ADP + 0.0437 capacity pm_folding + macromolecule b1398 (P76085) in the cytosol. production reaction for b1398 (µmol), no gene assigned.
- macromolecule b1398 (P76085) [cytosol] + 23.2214 fwd efficiency PACCOAL_enzyme [cytosol] => 0.437 compartment density for c [cytosol] + 0.437 compartment density for cell [cell]. PACCOAL_enzyme concentration (µmol), encoded by paaK.
- 0.001 N-Formylmethionyl-tRNA + 0.393 GTP + 0.591 H2O + 0.015 L-Alanyl-tRNA(Ala) + 0.003 L-Cysteinyl-tRNA(Cys) + 0.009 L-Aspartyl-tRNA(Asp) + 0.014 L-Glutamyl-tRNA(Glu) + 0.005 L-Phenylalanyl-tRNA(Phe) + 0.02 Glycyl-tRNA(Gly) + 0.007 L-Histidyl-tRNA(His) + 0.015 L-Isoleucyl-tRNA(Ile) + 0.01 L-Lysine-tRNA (Lys) + 0.014 L-Leucyl-tRNA(Leu) + 0.005 L-Methionyl-tRNA (Met) + 0.008 L-Asparaginyl-tRNA(Asn) + 0.011 L-Prolyl-tRNA(Pro) + 0.009 L-Glutaminyl-tRNA(Gln) + 0.01 L-Arginyl-tRNA(Arg) + 0.007 L-Seryl-tRNA(Ser) + 0.006 L-Threonyl-tRNA(Thr) + 0.023 L-Valyl-tRNA(Val) + 0.001 L-Tryptophanyl-tRNA(Trp) + 0.004 L-Tyrosyl-tRNA(Tyr) + 0.196 ATP => 0.006 TRNA(Met) + 0.001 L-Methionine + 0.001 Formate + 0.393 GDP + 0.589 Phosphate + 0.786 H+ + 0.015 TRNA(Ala) + 0.003 TRNA(Cys) + 0.009 TRNA(Asp) + 0.014 TRNA (Glu) + 0.005 TRNA(Phe) + 0.02 TRNA(Gly) + 0.007 TRNA(His) + 0.015 TRNA(Ile) + 0.01 TRNA(Lys) + 0.014 TRNA(Leu) + 0.008 TRNA Asn C10H17O10PR2 + 0.011 TRNA(Pro) + 0.009 TRNA(Gln) + 0.01 TRNA(Arg) + 0.007 TRNA(Ser) + 0.006 TRNA(Thr) + 0.023 TRNA(Val) + 0.001 TRNA(Trp) + 0.004 TRNA(Tyr) + 0.196 capacity pm_translation + 0.196 ADP + 0.0196 capacity pm_folding + macromolecule b1400 (P77181) in the cytosol. production reaction for b1400 (µmol), no gene assigned.
- 3 macromolecule b1400 (P77181) [cytosol] + 37.3982 fwd efficiency 2HPTCOAT_enzyme [cytosol] => 0.588 compartment density for c [cytosol] + 0.588 compartment density for cell [cell]. 2HPTCOAT_enzyme concentration (µmol), encoded by paaY.
- 0.001 N-Formylmethionyl-tRNA + 0.959 GTP + 1.44 H2O + 0.059 L-Alanyl-tRNA(Ala) + 0.003 L-Cysteinyl-tRNA(Cys) + 0.022 L-Aspartyl-tRNA(Asp) + 0.039 L-Glutamyl-tRNA(Glu) + 0.017 L-Phenylalanyl-tRNA(Phe) + 0.042 Glycyl-tRNA(Gly) + 0.005 L-Histidyl-tRNA(His) + 0.036 L-Isoleucyl-tRNA(Ile) + 0.022 L-Lysine-tRNA (Lys) + 0.033 L-Leucyl-tRNA(Leu) + 0.015 L-Methionyl-tRNA (Met) + 0.02 L-Asparaginyl-tRNA(Asn) + 0.021 L-Prolyl-tRNA(Pro) + 0.02 L-Glutaminyl-tRNA(Gln) + 0.025 L-Arginyl-tRNA(Arg) + 0.02 L-Seryl-tRNA(Ser) + 0.019 L-Threonyl-tRNA(Thr) + 0.04 L-Valyl-tRNA(Val) + 0.007 L-Tryptophanyl-tRNA(Trp) + 0.014 L-Tyrosyl-tRNA(Tyr) + 0.479 ATP => 0.016 TRNA(Met) + 0.001 L-Methionine + 0.001 Formate + 0.959 GDP + 1.438 Phosphate + 1.918 H+ + 0.059 TRNA(Ala) + 0.003 TRNA(Cys) + 0.022 TRNA(Asp) + 0.039 TRNA (Glu) + 0.017 TRNA(Phe) + 0.042 TRNA(Gly) + 0.005 TRNA(His) + 0.036 TRNA(Ile) + 0.022 TRNA(Lys) + 0.033 TRNA(Leu) + 0.02 TRNA Asn C10H17O10PR2 + 0.021 TRNA(Pro) + 0.02 TRNA(Gln) + 0.025 TRNA(Arg) + 0.02 TRNA(Ser) + 0.019 TRNA(Thr) + 0.04 TRNA(Val) + 0.007 TRNA(Trp) + 0.014 TRNA(Tyr) + 0.479 capacity pm_translation + 0.479 ADP + 0.0479 capacity pm_folding + macromolecule b1415 (P25553) in the cytosol. production reaction for b1415 (µmol), no gene assigned.
- 4 macromolecule b1415 (P25553) [cytosol] + 112.02 fwd efficiency LCADi_enzyme [cytosol] => 1.916 compartment density for c [cytosol] + 1.916 compartment density for cell [cell]. LCADi_enzyme concentration (µmol), encoded by aldA.
- 4 macromolecule b1415 (P25553) [cytosol] + 0.477101 fwd efficiency GCALDD_enzyme [cytosol] => 1.916 compartment density for c [cytosol] + 1.916 compartment density for cell [cell]. GCALDD_enzyme concentration (µmol), encoded by aldA.
- 0.001 N-Formylmethionyl-tRNA + 0.395 GTP + 0.594 H2O + 0.015 L-Alanyl-tRNA(Ala) + 0.003 L-Cysteinyl-tRNA(Cys) + 0.014 L-Aspartyl-tRNA(Asp) + 0.013 L-Glutamyl-tRNA(Glu) + 0.008 L-Phenylalanyl-tRNA(Phe) + 0.013 Glycyl-tRNA(Gly) + 0.003 L-Histidyl-tRNA(His) + 0.01 L-Isoleucyl-tRNA(Ile) + 0.013 L-Lysine-tRNA (Lys) + 0.019 L-Leucyl-tRNA(Leu) + 0.006 L-Methionyl-tRNA (Met) + 0.015 L-Asparaginyl-tRNA(Asn) + 0.005 L-Prolyl-tRNA(Pro) + 0.002 L-Glutaminyl-tRNA(Gln) + 0.014 L-Arginyl-tRNA(Arg) + 0.005 L-Seryl-tRNA(Ser) + 0.013 L-Threonyl-tRNA(Thr) + 0.014 L-Valyl-tRNA(Val) + 0.002 L-Tryptophanyl-tRNA(Trp) + 0.01 L-Tyrosyl-tRNA(Tyr) + 0.197 ATP => 0.007 TRNA(Met) + 0.001 L-Methionine + 0.001 Formate + 0.395 GDP + 0.592 Phosphate + 0.79 H+ + 0.015 TRNA(Ala) + 0.003 TRNA(Cys) + 0.014 TRNA(Asp) + 0.013 TRNA (Glu) + 0.008 TRNA(Phe) + 0.013 TRNA(Gly) + 0.003 TRNA(His) + 0.01 TRNA(Ile) + 0.013 TRNA(Lys) + 0.019 TRNA(Leu) + 0.015 TRNA Asn C10H17O10PR2 + 0.005 TRNA(Pro) + 0.002 TRNA(Gln) + 0.014 TRNA(Arg) + 0.005 TRNA(Ser) + 0.013 TRNA(Thr) + 0.014 TRNA(Val) + 0.002 TRNA(Trp) + 0.01 TRNA(Tyr) + 0.197 capacity pm_translation + 0.197 ADP + 0.0197 capacity pm_folding + macromolecule b1430 (P25397) in the cytosol. production reaction for b1430 (µmol), no gene assigned.
- 2 macromolecule b1430 (P25397) [cytosol] + 0.9504 fwd efficiency TEO2M_enzyme [cytosol] => 0.394 compartment density for c [cytosol] + 0.394 compartment density for cell [cell]. TEO2M_enzyme concentration (µmol), encoded by tehB.
- 0.001 N-Formylmethionyl-tRNA [cytosol] + 0.763 GTP [cytosol] + 2.67 H2O [cytosol] + 0.034 L-Alanyl-tRNA(Ala) [cytosol] + 0.005 L-Cysteinyl-tRNA(Cys) [cytosol] + 0.02 L-Aspartyl-tRNA(Asp) [cytosol] + 0.017 L-Glutamyl-tRNA(Glu) [cytosol] + 0.013 L-Phenylalanyl-tRNA(Phe) [cytosol] + 0.031 Glycyl-tRNA(Gly) [cytosol] + 0.006 L-Histidyl-tRNA(His) [cytosol] + 0.015 L-Isoleucyl-tRNA(Ile) [cytosol] + 0.026 L-Lysine-tRNA (Lys) [cytosol] + 0.025 L-Leucyl-tRNA(Leu) [cytosol] + 0.011 L-Methionyl-tRNA (Met) [cytosol] + 0.014 L-Asparaginyl-tRNA(Asn) [cytosol] + 0.026 L-Prolyl-tRNA(Pro) [cytosol] + 0.019 L-Glutaminyl-tRNA(Gln) [cytosol] + 0.011 L-Arginyl-tRNA(Arg) [cytosol] + 0.02 L-Seryl-tRNA(Ser) [cytosol] + 0.029 L-Threonyl-tRNA(Thr) [cytosol] + 0.029 L-Valyl-tRNA(Val) [cytosol] + 0.014 L-Tryptophanyl-tRNA(Trp) [cytosol] + 0.016 L-Tyrosyl-tRNA(Tyr) [cytosol] + 1.905 ATP [cytosol] => 0.012 TRNA(Met) [cytosol] + 0.001 L-Methionine [cytosol] + 0.001 Formate [cytosol] + 0.763 GDP [cytosol] + 2.668 Phosphate [cytosol] + 3.05 H+ [cytosol] + 0.034 TRNA(Ala) [cytosol] + 0.005 TRNA(Cys) [cytosol] + 0.02 TRNA(Asp) [cytosol] + 0.017 TRNA (Glu) [cytosol] + 0.013 TRNA(Phe) [cytosol] + 0.031 TRNA(Gly) [cytosol] + 0.006 TRNA(His) [cytosol] + 0.015 TRNA(Ile) [cytosol] + 0.026 TRNA(Lys) [cytosol] + 0.025 TRNA(Leu) [cytosol] + 0.014 TRNA Asn C10H17O10PR2 [cytosol] + 0.026 TRNA(Pro) [cytosol] + 0.019 TRNA(Gln) [cytosol] + 0.011 TRNA(Arg) [cytosol] + 0.02 TRNA(Ser) [cytosol] + 0.029 TRNA(Thr) [cytosol] + 0.029 TRNA(Val) [cytosol] + 0.014 TRNA(Trp) [cytosol] + 0.016 TRNA(Tyr) [cytosol] + 0.381 capacity pm_translation [cytosol] + 1.905 ADP [cytosol] + 0.0381 capacity pm_folding [cytosol] + 0.381 capacity pm_secretion [cytosol] + macromolecule b1440 (P76108) [inner membrane]. production reaction for b1440 (µmol), no gene assigned.
- 50 macromolecule b1440 (P76108) [inner membrane] + macromolecule b1441 (P77795) [inner membrane] + macromolecule b1442 (P77156) [inner membrane] + macromolecule b1443 (P0AFR9) [inner membrane] + 39.6 fwd efficiency SPMDabcpp_iso2_enzyme [cytosol] => 19.964 compartment density for im [inner membrane] + 19.964 compartment density for cell [cell]. SPMDabcpp_iso2_enzyme concentration (µmol), encoded by ydcS and ydcT and ydcU and ydcV.
- 50 macromolecule b1440 (P76108) [inner membrane] + macromolecule b1441 (P77795) [inner membrane] + macromolecule b1442 (P77156) [inner membrane] + macromolecule b1443 (P0AFR9) [inner membrane] + 39.6 fwd efficiency PTRCabcpp_iso3_enzyme [cytosol] => 19.964 compartment density for im [inner membrane] + 19.964 compartment density for cell [cell]. PTRCabcpp_iso3_enzyme concentration (µmol), encoded by ydcS and ydcT and ydcU and ydcV.